AGORA2 Cutibacterium acnes SK187: Galactose metabolism
Organism: Cutibacterium acnes SK187
8 reactions and 15 genes.

1. 2-dehydro-3-deoxy-6-phosphogalactonate aldolase (DDPGALA), EC 4.1.2.21
   2-Dehydro-3-deoxy-D-galactonate 6-phosphate <-> Glyceraldehyde 3-phosphate + Pyruvate  (cytosol)
   Genes: HMPREF1034_RS09055 or WP_002517487.1

2. 3-Ketolactose galactohydrolase (KLGH)
   3-Ketolactose + Water <-> 3-Keto-beta-D-galactose + beta D-glucose  (cytosol)
   Genes: WP_002517669.1 or HMPREF1034_RS0111050 or WP_002525147.1 or HMPREF1034_RS07220 or HMPREF1034_RS07215

3. b-galactosidase (LACZ), EC 3.2.1.23
   Water + Lactose -> D-Galactose + D-glucose  (cytosol)
   Genes: (WP_002525147.1 or HMPREF1034_RS07220 or HMPREF1034_RS07215 or HMPREF1034_RS0111050 or WP_002517669.1) or (HMPREF1034_RS07220 or WP_002525147.1 or HMPREF1034_RS07215 or HMPREF1034_RS0111050 or WP_002517669.1)

4. Galactokinase (GALK), EC 2.7.1.6
   ATP + D-Galactose -> ADP + D-galactopyranose 1-phosphate + proton  (cytosol)
   Genes: WP_002515823.1 or HMPREF1034_RS10565 or HMPREF1034_RS02095 or WP_002518187.1

5. UDPglucose-Hexose-1-Phosphate Uridylyltransferase (UGLT), EC 2.7.7.12
   D-galactopyranose 1-phosphate + UDPglucose <-> D-Glucose 1-phosphate + UDP-D-galactose(2-)  (cytosol)

6. UTP-Glucose-1-Phosphate Uridylyltransferase (GALU), EC 2.7.7.9
   D-Glucose 1-phosphate + proton + UTP <-> Diphosphate + UDPglucose  (cytosol)
   Genes: HMPREF1034_RS08085 or WP_002516708.1

7. UDPglucose 4-Epimerase (UDPG4E), EC 5.1.3.2
   UDPglucose <-> UDP-D-galactose(2-)  (cytosol)
   Genes: HMPREF1034_RS09980

8. 1,4-Lactone hydroxyacylhydrolase (LHAH)
   1,4-Lactone + Water <-> 4-Hydroxyacid + proton  (cytosol)
   Genes: WP_002524074.1